AGORA2 Actinobacillus pleuropneumoniae serovar 10 str D13039: Propanoate metabolism
Organism: Actinobacillus pleuropneumoniae serovar 10 str D13039
7 reactions and 16 genes.

reaction | equation | compartment | EC | gene rule | PMID
2HBO: 2-Hydroxybutyrate:NAD+ Oxidoreductase | 2-Hydroxybutyrate + NAD+ <=> 2-Oxobutanoate + H+ + NADH | cytosol | 1.1.1.27 | APPSER10_RS09640 | -
OBTFL: 2-Oxobutanoate formate lyase | 2-Oxobutanoate + CoA => Formate + Propanoyl-CoA | cytosol | 2.3.1.54 | APPSER10_RS05250 or APPSER10_RS02005 | -
PTA2: Phosphate acetyltransferase | phosphate + Propanoyl-CoA => CoA + Propanoyl phosphate | cytosol | 2.3.1.8 | WP_005604046.1 or APPSER10_RS03230 | -
PPAKr: Propionate kinase | ADP + Propanoyl phosphate <=> ATP + Propionate | cytosol | 2.7.2.1 | DRF63_RS03465 [WP_005596931.1] or APPSER10_RS03235 | -
3HPPD: 3-Hydroxypropionate Dehydrogenase | 3-hydroxypropionate + NAD+ <=> H+ + 3-oxopropanoate + NADH | cytosol | 1.1.1.59 | APPSER10_RS02555 | -
MMSAD5: 3-Oxopropanoate:NADP+ oxidoreductase (decarboxylating, CoA-acetylating) | CoA + 3-oxopropanoate + NADP+ <=> H+ + Malonyl-CoA + NADPH | cytosol | - | APPSER10_RS06215 or DRF63_RS06660 [WP_005598190.1] or WP_005611109.1 or APPSER10_RS00160 | -
AACOAT: Acetoacetyl Coenzyme A:Acetate Coa-Transferase | Acetoacetate + ATP + CoA => Acetoacetyl-CoA + AMP + Diphosphate | cytosol | 6.2.1.16 | unknown gene and (APPSER10_RS07320 or WP_005600502.1 or APPSER10_RS02185 or WP_005612945.1) | -

Genes: APPSER10_RS09640, APPSER10_RS02555, APPSER10_RS07320, WP_005600502.1, APPSER10_RS02185, WP_005612945.1, APPSER10_RS06215, DRF63_RS06660, WP_005611109.1, APPSER10_RS00160, APPSER10_RS05250, APPSER10_RS02005, DRF63_RS03465, APPSER10_RS03235, WP_005604046.1, APPSER10_RS03230